One subsystem of AGORA2 Acinetobacter baumannii AB TG2026, a genome-scale metabolic model of Acinetobacter baumannii AB TG2026, version 2.01: 8 reactions and 12 genes.

1. Adenosine phosphosulfate reductase (Menaquinol), EC 1.8.4.8
   Menaquinol 8 + Phosphoadenosine phosphosulfate => 2 H+ + Menaquinone 8 + adenosine 3,5-bismonophosphate(4-) + Sulfite  (cytosol)
   Genes: 1221277.3.1118_12.peg or 1221277.3.1711_12.peg

2. AMP,sulfite:(FAD) oxidoreductase, EC 1.8.99.2
   AMP + FAD + 2 H+ + Sulfite <=> 5-adenylyl sulfate(2-) + FADH2  (cytosol)
   Genes: B774_RS0111850 and B774_RS0111845

3. sulfite reductase (NADPH2), EC 1.8.1.2
   5 H+ + 3 NADPH + Sulfite => 3 H2O + Hydrogen sulfide + 3 NADP+  (cytosol)
   Genes: 1221277.3.2998_14.peg

4. Sulfate adenyltransferase, EC 2.7.7.4
   ATP + GTP + H2O + sulfate => 5-adenylyl sulfate(2-) + GDP + phosphate + Diphosphate  (cytosol)
   Genes: B774_RS0121130 and B774_RS0121135

5. Taurine dioxygenase, EC 1.14.11.17
   2-Oxoglutarate + O2 + Taurine => Aminoacetaldehyde + CO2 + H+ + Sulfite + Succinate  (cytosol)
   Genes: B774_RS0110765

6. FMN-dependent monooxygenase taurine
   Reduced FMN + O2 + Taurine => Aminoacetaldehyde + FMN + H2O + H+ + Sulfite  (cytosol)
   Genes: B774_RS0115300

7. AMP,sulfite:thioredoxin-disulfide oxidoreductase(adenosine-5-phosphosulfate-forming), EC 1.8.4.10
   H2O + Phosphoadenosine phosphosulfate + Reduced thioredoxin => AMP + 2 H+ + phosphate + Sulfite + Oxidized thioredoxin  (cytosol)
   Genes: B774_RS0109410 and (B774_RS0109410 or B774_RS0106140)

8. Thioredoxin reductase (EC 1.8.1.9)
   H+ + NADPH + Oxidized thioredoxin <=> NADP+ + Reduced thioredoxin  (cytosol)
   Genes: B774_RS0103735

Subsystem: Sulfur metabolism